Organism: Saccharomyces cerevisiae
Category: Metabolite Pathway / Metabolic

Description:
The biosynthesis of cardiolipin (CL) begins in the endoplasmic reticulum. Glycerone phosphate interacts with an NADPH resulting in the release of NADP and glycerol 3-phosphate. Glycerol 3-phosphate reacts with glycerol-3-phosphate O-acyltransferase resulting in the release of 1-acyl-sn-glycerol 3-phosphate (lysophosphatidic acid or LysoPA). The resulting compound reacts with an acyl-CoA via lysophosphatidate acyltransferase, resulting in the release of a phosphatidic acid (PA or 1,2-diacyl-sn-glycerol 3-phosphate). Phosphatidic acid is transported to the mitochondrial outer membrane. Once in, it gets transported into the mitochondrial inner membrane. The phosphatidic acid reacts with cytidine triphosphate through a phosphatidate cytidyltransferase resulting in the release of a CDP-diacylglycerol (CDP-DG). The resulting compound reacts with a glycerol 3-phosphate through a CDP-diacylglycerol-glycerol-3-phosphate 3-phosphatidyltransferase resulting in the release of cytidine monophosphate and phosphatidylglycerophosphate (PGP). PGP reacts with phosphatidylglycerophosphatase GEP4 resulting in the release of phosphatidylglycerol (PG). PG reacts with a CDP-DG through a cardiolipin synthase resulting in the release of CL and cytidine monophosphate. Cardiolipin remodelling begins with the removal of an acyl chain to form 1-monolysocardiolipin (1-MLCL) via the lipase Cld1p. This is followed by the enzyme Taz1p transferring an acyl chain from a phospholipid (e.g. phosphatidylcholine) to reform cardiolipin.

Proteins:
Glycerol-3-phosphate O-acyltransferase 2 (GPT2, P36148); Glycerol-3-phosphate O-acyltransferase 1 (SCT1, P32784); acyl-CoA:lyso-phospholipid acyltransferase (ALE1, Q08548); Probable 1-acyl-sn-glycerol-3-phosphate acyltransferase (SLC1, P33333); Lipase 4 (TGL4, P36165); Lysophosphatidic acid:oleoyl-CoA acyltransferase 1 (LOA1, Q06508); Lipase 5 (TGL5, Q12043); CDP-diacylglycerol--glycerol-3-phosphate 3-phosphatidyltransferase (PGS1, P25578); Phosphatidate cytidylyltransferase, mitochondrial (TAM41, P53230); Phosphatidylglycerophosphatase GEP4, mitochondrial (GEP4, P38812); Protein UPS1, mitochondrial (UPS1, Q05776); Mitochondrial distribution and morphology protein 34 (MDM34, P53083); Phosphatidate cytidylyltransferase (CDS1, P38221); Mitochondrial distribution and morphology protein 35 (MDM35, O60200); Maintenance of mitochondrial morphology protein 1 (MMM1, P41800); Mitochondrial distribution and morphology protein 10 (MDM10, P18409); Mitochondrial distribution and morphology protein 12 (MDM12, Q92328); Cardiolipin synthase (CMP-forming) (CRD1, Q07560); lipase Cldp1 (CENPK1137D_3078, N1P9W4); transacylase Taz1p (CENPK1137D_1833, N1NWI7)

Metabolites:
(2E)-Hexadecenoyl-CoA; 1-MLCL(0:0/16:0/16:0/16:0); 1-palmitoylglycerol 3-phosphate; 2-MLCL(16:0/16:0/16:0/0:0); CDP-DG(10:0/18:1(11Z)); CDP-DG(18:1(9Z)/22:1(9Z)); CL(10:0/18:1(11Z)/18:1(9Z)/22:1(9Z)); Coenzyme A; Cytidine monophosphate; Cytidine triphosphate; Glycerol 3-phosphate; Glycerone phosphate; Hydrogen Ion; NADP; NADPH; PA(10:0/18:1(11Z)); PG(16:0/16:0); PGP(16:0/16:0); Palmityl-CoA; Phosphate; Pyrophosphate; Water

Reactions:
1. Hydrogen Ion + Glycerone phosphate + NADPH => NADP + Glycerol 3-phosphate
2. (2E)-Hexadecenoyl-CoA + Glycerol 3-phosphate => Coenzyme A + 1-palmitoylglycerol 3-phosphate; catalysed by Glycerol-3-phosphate O-acyltransferase (GPT2, SCT1)
3. Palmityl-CoA + 1-palmitoylglycerol 3-phosphate => Coenzyme A + PA(10:0/18:1(11Z)); catalysed by oleoyl-CoA: lysophosphatidate acyltransferase (LOA1, ALE1, TGL4, SLC1, TGL5)
4. Transport: PA(10:0/18:1(11Z)) [Mitochondrial Outer Membrane] => PA(10:0/18:1(11Z)) [Inner Membrane]; transporter: Ups1/Mdm35p heterodimer (UPS1, MDM35)
5. Transport: PA(10:0/18:1(11Z)) [Endoplasmic Reticulum] => PA(10:0/18:1(11Z)) [Mitochondrial Outer Membrane]; transporter: ERMES COMPLEX (MMM1, MDM12, MDM10, MDM34)
6. Cytidine triphosphate + Hydrogen Ion + PA(10:0/18:1(11Z)) => Pyrophosphate + CDP-DG(10:0/18:1(11Z)); catalysed by Phosphatidate cytidylyltransferase (CDS1, TAM41); EC 2.7.7.41
7. CDP-DG(10:0/18:1(11Z)) + Glycerol 3-phosphate => Cytidine monophosphate + PGP(16:0/16:0) + Hydrogen Ion; catalysed by CDP-diacylglycerol--glycerol-3-phosphate 3-phosphatidyltransferase (PGS1); EC 2.7.8.5
8. Water + PGP(16:0/16:0) => PG(16:0/16:0) + Phosphate; catalysed by Phosphatidylglycerophosphatase GEP4, mitochondrial (GEP4); EC 3.1.3.27
9. CDP-DG(18:1(9Z)/22:1(9Z)) + PG(16:0/16:0) => Cytidine monophosphate + Hydrogen Ion + CL(10:0/18:1(11Z)/18:1(9Z)/22:1(9Z)); catalysed by Cardiolipin synthase (CMP-forming) (CRD1); EC 2.7.8.41
10. CL(10:0/18:1(11Z)/18:1(9Z)/22:1(9Z)) => CL(10:0/18:1(11Z)/18:1(9Z)/22:1(9Z)) (the change is not specified)
11. CL(10:0/18:1(11Z)/18:1(9Z)/22:1(9Z)) => 1-MLCL(0:0/16:0/16:0/16:0); catalysed by lipase Cldp1 (CENPK1137D_3078)
12. 1-MLCL(0:0/16:0/16:0/16:0) => 2-MLCL(16:0/16:0/16:0/0:0)
13. 2-MLCL(16:0/16:0/16:0/0:0) => 2-MLCL(16:0/16:0/16:0/0:0) (the change is not specified)
14. 2-MLCL(16:0/16:0/16:0/0:0) => CL(10:0/18:1(11Z)/18:1(9Z)/22:1(9Z)); catalysed by transacylase Taz1p (CENPK1137D_1833)

References:
PMID 8196651, PMID 7961476, PMID 15210723, PMID 7476212, PMID 8789261, PMID 9169874, PMID 11544256, PMID 8196765, PMID 24374639, PMID 7608137, PMID 1332308, PMID 8972579, PMID 8203164

Pathway: Cardiolipin Biosynthesis CL(10:0/18:1(11Z)/18:1(9Z)/22:1(9Z)) (SMP0004913, PW005711)